One subsystem of iETEC_1333 (pascalaldo/bigg_models_data), a genome-scale metabolic model of an organism or community that the file does not name: 25 reactions and 22 genes.
The model file names no subsystems; reactions are grouped by the subsystem or pathway that their identifiers have in BiGG, VMH, KEGG or MetaCyc, so a group may be only a fragment of its pathway.

- 5-amino-1-(5-phospho-D-ribosyl)imidazole-4-carboxylate <=> 5-phosphoribosyl-5-carboxyaminoimidazole in the cytosol. phosphoribosylaminoimidazole carboxylase (mutase rxn) (EC 5.4.99.18), encoded by ETEC_0575.
- L-Aspartate + Carbamoyl phosphate => N-Carbamoyl-L-aspartate + H+ + Phosphate in the cytosol. aspartate carbamoyltransferase (EC 2.1.3.2), encoded by (ETEC_4592 and ETEC_4593) or ETEC_4593.
- (S)-Dihydroorotate + H2O <=> N-Carbamoyl-L-aspartate + H+ in the cytosol. dihydroorotase (EC 3.5.2.3), encoded by ETEC_1127.
- ATP + L-Glutamine + H2O + UTP => ADP + CTP + L-Glutamate + 2 H+ + Phosphate in the cytosol. CTP synthase (glutamine) (EC 6.3.4.2), encoded by ETEC_2972.
- (S)-Dihydroorotate + Ubiquinone-8 => Orotate + Ubiquinol-8 in the cytosol. dihydoorotic acid dehydrogenase (quinone8), encoded by ETEC_1015.
- Orotidine 5'-phosphate + Diphosphate <=> Orotate + 5-Phospho-alpha-D-ribose 1-diphosphate in the cytosol. orotate phosphoribosyltransferase (EC 2.4.2.10), encoded by ETEC_3883.
- L-Glutamine + H2O + 5-Phospho-alpha-D-ribose 1-diphosphate => L-Glutamate + Diphosphate + 5-Phospho-beta-D-ribosylamine in the cytosol. glutamine phosphoribosyldiphosphate amidotransferase (EC 2.4.2.14), encoded by ETEC_2448.
- ATP + Glycine + 5-Phospho-beta-D-ribosylamine <=> ADP + N1-(5-Phospho-D-ribosyl)glycinamide + H+ + Phosphate in the cytosol. phosphoribosylglycinamide synthase (EC 6.3.4.13), encoded by ETEC_4264.
- 10-Formyltetrahydrofolate + N1-(5-Phospho-D-ribosyl)glycinamide <=> N2-Formyl-N1-(5-phospho-D-ribosyl)glycinamide + H+ + 5,6,7,8-Tetrahydrofolate in the cytosol. phosphoribosylglycinamide formyltransferase (EC 2.1.2.2), encoded by ETEC_2605.
- ATP + N2-Formyl-N1-(5-phospho-D-ribosyl)glycinamide + L-Glutamine + H2O => ADP + 2-(Formamido)-N1-(5-phospho-D-ribosyl)acetamidine + L-Glutamate + H+ + Phosphate in the cytosol. phosphoribosylformylglycinamidine synthase (EC 6.3.5.3), encoded by ETEC_2714.
- ATP + 2-(Formamido)-N1-(5-phospho-D-ribosyl)acetamidine => ADP + 5-amino-1-(5-phospho-D-ribosyl)imidazole + 2 H+ + Phosphate in the cytosol. phosphoribosylaminoimidazole synthase (EC 6.3.3.1), encoded by ETEC_2604.
- 5-amino-1-(5-phospho-D-ribosyl)imidazole + ATP + Bicarbonate => 5-phosphoribosyl-5-carboxyaminoimidazole + ADP + H+ + Phosphate in the cytosol. phosphoribosylaminoimidazole carboxylase (EC 6.3.4.18), encoded by ETEC_0574.
- 10-Formyltetrahydrofolate + 5-Amino-1-(5-Phospho-D-ribosyl)imidazole-4-carboxamide <=> 5-Formamido-1-(5-phospho-D-ribosyl)imidazole-4-carboxamide + 5,6,7,8-Tetrahydrofolate in the cytosol. phosphoribosylaminoimidazolecarboxamide formyltransferase (EC 2.1.2.3), encoded by ETEC_4265.
- H2O + IMP <=> 5-Formamido-1-(5-phospho-D-ribosyl)imidazole-4-carboxamide in the cytosol. IMP cyclohydrolase (EC 2.1.2.3, 3.5.4.10), encoded by ETEC_4265.
- ATP + Formate + N1-(5-Phospho-D-ribosyl)glycinamide => ADP + N2-Formyl-N1-(5-phospho-D-ribosyl)glycinamide + H+ + Phosphate in the cytosol. GAR transformylase-T (EC 2.1.2, 2.1.2.-), encoded by ETEC_1882.
- (S)-Dihydroorotate + Menaquinone 8 => Menaquinol 8 + Orotate in the cytosol. dihydroorotic acid (menaquinone-8), encoded by ETEC_1015.
- H+ + Orotidine 5'-phosphate => CO2 + UMP in the cytosol. orotidine-5'-phosphate decarboxylase (EC 4.1.1.23), encoded by ETEC_1385.
- 5-amino-1-(5-phospho-D-ribosyl)imidazole-4-carboxylate + L-Aspartate + ATP => (S)-2-[5-Amino-1-(5-phospho-D-ribosyl)imidazole-4-carboxamido]succinate + ADP + H+ + Phosphate in the cytosol. phosphoribosylaminoimidazolesuccinocarboxamide synthase (EC 6.3.2.6), encoded by ETEC_2581.
- (S)-2-[5-Amino-1-(5-phospho-D-ribosyl)imidazole-4-carboxamido]succinate <=> 5-Amino-1-(5-Phospho-D-ribosyl)imidazole-4-carboxamide + Fumarate in the cytosol. adenylosuccinate lyase (EC 4.3.2.2), encoded by ETEC_1255.
- N6-(1,2-Dicarboxyethyl)-AMP <=> AMP + Fumarate in the cytosol. adenylsuccinate lyase (EC 4.3.2.2), encoded by ETEC_1255.
- (S)-Dihydroorotate + Fumarate => Orotate + Succinate in the cytosol. Fumarate dependent DHORD (EC 1.3.98.1), no gene assigned.
- L-Aspartate + GTP + IMP => N6-(1,2-Dicarboxyethyl)-AMP + GDP + 2 H+ + Phosphate in the cytosol. adenylosuccinate synthase (EC 6.3.4.4), encoded by ETEC_4523.
- GMP + 2 H+ + NADPH => IMP + NADP+ + Ammonium in the cytosol. GMP reductase (EC 1.7.1.7), encoded by ETEC_0101.
- H2O + IMP + NAD+ => H+ + NADH + Xanthosine 5'-phosphate in the cytosol. IMP dehydrogenase (EC 1.1.1.205), encoded by ETEC_2665.
- ATP + L-Glutamine + H2O + Xanthosine 5'-phosphate => AMP + L-Glutamate + GMP + 2 H+ + Diphosphate in the cytosol. GMP synthase (EC 6.3.5.2), encoded by ETEC_2664.

Subsystem: Purine and Pyrimidine Biosynthesis